E. coli iJR904 (bioasp/meneco-pp): Cofactor and Prosthetic Group Biosynthesis
Organism: an organism or community that the file does not name
175 reactions.
The model file names no subsystems; reactions are grouped by the subsystem or pathway that their identifiers have in BiGG, VMH, KEGG or MetaCyc, so a group may be only a fragment of its pathway.

- Apoprotein + CoA => H+ + ACP + Adenosine 3',5'-bisphosphate in the cytosol. Acyl-carrier protein synthase (EC 2.7.8.7), no gene assigned.
- Chorismate + gln-L => glu-L + 4-amino-4-deoxychorismate in the cytosol. 4-amino-4-deoxychorismate synthase (EC 2.6.1.85), no gene assigned.
- 4-amino-4-deoxychorismate => Pyruvate + H+ + 4-Aminobenzoate in the cytosol. 4-aminobenzoate synthase (EC 4.1.3.38), no gene assigned.
- 4-Aminobenzoate + 6-hydroxymethyl-dihydropterin pyrophosphate => Diphosphate + Dihydropteroate in the cytosol. Dihydropteroate synthase (EC 2.5.1.15), no gene assigned.
- ATP C10H12N5O13P3 + Dihydropteroate + glu-L => ADP C10H12N5O10P2 + H+ + 7,8-Dihydrofolate + Phosphate in the cytosol. Dihydrofolate synthase (EC 6.3.2.12, 6.3.2.17), no gene assigned.
- 7,8-Dihydrofolate + H+ + NADPH <=> NADP+ + 5,6,7,8-Tetrahydrofolate in the cytosol. Dihydrofolate reductase (EC 1.5.1.3), no gene assigned.
- Glyceraldehyde 3-phosphate + H+ + Pyruvate => CO2 + 1-deoxy-D-xylulose 5-phosphate in the cytosol. 1-deoxy-D-xylulose 5-phosphate synthase (EC 2.2.1.7), no gene assigned.
- 1-deoxy-D-xylulose 5-phosphate + H+ + NADPH => NADP+ + 2-C-methyl-D-erythritol 4-phosphate in the cytosol. 1-deoxy-D-xylulose reductoisomerase (EC 1.1.1.267), no gene assigned.
- 2-C-methyl-D-erythritol 4-phosphate + CTP C9H12N3O14P3 + H+ => 4-(cytidine 5'-diphospho)-2-C-methyl-D-erythritol + Diphosphate in the cytosol. 2-C-methyl-D-erythritol 4-phosphate cytidylyltransferase (EC 2.7.7.60), no gene assigned.
- 4-(cytidine 5'-diphospho)-2-C-methyl-D-erythritol + ATP C10H12N5O13P3 => ADP C10H12N5O10P2 + H+ + 2-phospho-4-(cytidine 5'-diphospho)-2-C-methyl-D-erythritol in the cytosol. 4-(cytidine 5'-diphospho)-2-C-methyl-D-erythritol kinase (EC 2.7.1.148), no gene assigned.
- 2-phospho-4-(cytidine 5'-diphospho)-2-C-methyl-D-erythritol => CMP C9H12N3O8P + 2-C-methyl-D-erythritol 2,4-cyclodiphosphate in the cytosol. 2-C-methyl-D-erythritol 2,4-cyclodiphosphate synthase (EC 4.6.1.12), no gene assigned.
- 2-C-methyl-D-erythritol 2,4-cyclodiphosphate + 2 Flavodoxin reduced + H+ => 2 Flavodoxin semi oxidized + H2O + 1-hydroxy-2-methyl-2-(E)-butenyl 4-diphosphate in the cytosol. 2C-methyl-D-erythritol 2,4 cyclodiphosphate dehydratase, no gene assigned.
- H+ + 1-hydroxy-2-methyl-2-(E)-butenyl 4-diphosphate + NADH => Dimethylallyl diphosphate + H2O + NAD+ in the cytosol. 1-hydroxy-2-methyl-2-(E)-butenyl 4-diphosphate reductase (dmpp) (EC 1.17.1.2), no gene assigned.
- Dimethylallyl diphosphate + Isopentenyl diphosphate => Diphosphate + Geranyl diphosphate in the cytosol. Dimethylallyltranstransferase (EC 2.5.1.1), no gene assigned.
- Geranyl diphosphate + Isopentenyl diphosphate => Farnesyl diphosphate + Diphosphate in the cytosol. Geranyltranstransferase (EC 2.5.1.10), no gene assigned.
- Farnesyl diphosphate + H2O + Protoheme C34H30FeN4O4 => Diphosphate + Heme O C49H56FeN4O5 in the cytosol. Heme O synthase (EC 2.5.1.-), no gene assigned.
- Farnesyl diphosphate + 8 Isopentenyl diphosphate => Undecaprenyl diphosphate + 8 Diphosphate in the cytosol. Undecaprenyl diphosphate synthase (EC 2.5.1, 2.5.1.31, 2.5.1.), no gene assigned.
- H+ + 1-hydroxy-2-methyl-2-(E)-butenyl 4-diphosphate + NADH => H2O + Isopentenyl diphosphate + NAD+ in the cytosol. 1-hydroxy-2-methyl-2-(E)-butenyl 4-diphosphate reductase (ipdp) (EC 1.17.1.2), no gene assigned.
- 1-deoxy-D-xylulose 5-phosphate + NAD+ + O-Phospho-4-hydroxy-L-threonine => CO2 + H+ + 2 H2O + Phosphate + Pyridoxine 5'-phosphate + NADH in the cytosol. Pyridoxine 5'-phosphate synthase, no gene assigned.
- NAD+ + Pyridoxine 5'-phosphate => H+ + Pyridoxal 5'-phosphate + NADH in the cytosol. Pyridoxine 5'-phosphate oxidase (anaerboic, no gene assigned.
- ala-D + Pyridoxal 5'-phosphate => Pyruvate + Pyridoxamine 5'-phosphate in the cytosol. D-alanine transaminase, no gene assigned.
- H2O + Pyridoxamine 5'-phosphate => Pyridoxamine + Phosphate in the cytosol. Hypothetical enyme (EC 3.1.3.74), no gene assigned.
- ATP C10H12N5O13P3 + Pyridoxamine => Pyridoxamine 5'-phosphate + ADP C10H12N5O10P2 + H+ in the cytosol. Pyridoxamine kinase (EC 2.7.1.35), no gene assigned.
- H2O + O2 + Pyridoxamine 5'-phosphate => Hydrogen peroxide + Pyridoxal 5'-phosphate + Ammonium in the cytosol. Pyridoxamine 5'-phosphate oxidase (EC 1.4.3.5), no gene assigned.
- ala-L + Pyridoxal 5'-phosphate => Pyruvate + Pyridoxamine 5'-phosphate in the cytosol. Alanine transaminase, no gene assigned.
- H2O + Pyridoxal 5'-phosphate => Pyridoxal + Phosphate in the cytosol. Pyridoxal 5-phosphate phosphatase (EC 3.1.3.74), no gene assigned.
- ATP C10H12N5O13P3 + Pyridoxal => ADP C10H12N5O10P2 + H+ + Pyridoxal 5'-phosphate in the cytosol. Pyridoxal kinase (EC 2.7.1.35), no gene assigned.
- O2 + Pyridoxine 5'-phosphate => Hydrogen peroxide + Pyridoxal 5'-phosphate in the cytosol. Pyridoxine 5'-phosphate oxidase (EC 1.4.3.5), no gene assigned.
- H2O + Pyridoxine 5'-phosphate => Pyridoxine + Phosphate in the cytosol. Pyridoxine 5-phosphate phosphatase (EC 3.1.3.74), no gene assigned.
- ATP C10H12N5O13P3 + Pyridoxine => ADP C10H12N5O10P2 + H+ + Pyridoxine 5'-phosphate in the cytosol. Pyridoxine kinase (EC 2.7.1.35), no gene assigned.
- ATP C10H12N5O13P3 + Dehydroglycine + 1-deoxy-D-xylulose 5-phosphate + H+ + IscS with bound sulfur + NADPH => CO2 + NADP+ + 2 H2O + Diphosphate + AMP C10H12N5O7P + 4-Methyl-5-(2-phosphoethyl)-thiazole + IscS sulfur acceptor protein in the cytosol. Thiazole phosphate synthesis, no gene assigned.
- 2-Methyl-4-amino-5-hydroxymethylpyrimidine diphosphate + 4-Methyl-5-(2-phosphoethyl)-thiazole + H+ => Thiamin monophosphate + Diphosphate in the cytosol. Thiamine-phosphate diphosphorylase (EC 2.5.1.3), no gene assigned.
- ATP C10H12N5O13P3 + Thiamin monophosphate => ADP C10H12N5O10P2 + Thiamine diphosphate in the cytosol. Thiamine-phosphate kinase (EC 2.7.4.16), no gene assigned.
- H2O + Thiamine diphosphate => H+ + Thiamin monophosphate + Phosphate in the cytosol. Thiamin pyrophosphatase (EC 3.6.1, 3.6.1.-, 3.6.1.15), no gene assigned.
- ADP C10H12N5O10P2 + H+ + Thiamine diphosphate => Adenosine thiamine triphosphate + Phosphate in the cytosol. ThDP adenylyl transferase (EC 2.7.7), no gene assigned.
- cys-L + IscS sulfur acceptor protein => ala-L + IscS with bound sulfur in the cytosol. ISC Cysteine desulfuration, no gene assigned.
- [2Fe-1S] desulfurated iron-sulfur cluster + IscS with bound sulfur + IscU scaffold protein => 4 H+ + iscu-2fe2s + IscS sulfur acceptor protein in the cytosol. ISC [2Fe-2S] regeneration, no gene assigned.
- FADH2 + 2 Fe2+ + 2 IscS with bound sulfur + iscu-2fe2s => 6 H+ + iscu-2fe2s2 + FAD + 2 IscS sulfur acceptor protein in the cytosol. ISC [2Fe-2S] Synthesis II, no gene assigned.
- FADH2 + 2 H+ + iscu-2fe2s2 => iscu-4fe4s + FAD in the cytosol. ISC [4Fe-4S] Reduction, no gene assigned.
- 4 H+ + iscu-4fe4s => IscU scaffold protein + [4Fe-4S] iron-sulfur cluster in the cytosol. ISC [4Fe-4S] Transfer, no gene assigned.
- 2 [4Fe-4S] iron-sulfur cluster + 2 H+ + Hydrogen peroxide => 2 Iron (Fe3+) + 2 [3Fe-4S] damaged iron-sulfur cluster + 2 H2O in the cytosol. Iron-sulfur cluster damage (peroxide, spontaneous), no gene assigned.
- [3Fe-4S] damaged iron-sulfur cluster + Fe2+ => [4Fe-4S] iron-sulfur cluster in the cytosol. Iron-sulfur cluster repair, no gene assigned.
- 2 [4Fe-4S] iron-sulfur cluster + 2 H+ + 2 Nitric oxide => 2 Iron (Fe3+) + 2 [3Fe-4S] damaged iron-sulfur cluster + H2O + Nitrous oxide in the cytosol. Iron-sulfur cluster damage (nitrous oxide, spontaneous), no gene assigned.
- FADH2 + 2 Iron (Fe3+) => 2 H+ + 2 Fe2+ + FAD in the cytosol. Fe(III) reduction, no gene assigned.
- FADH2 + 2 Fe2+ + 2 IscS with bound sulfur + IscU scaffold protein => 6 H+ + FAD + iscu-2fe2s + 2 IscS sulfur acceptor protein in the cytosol. ISC [2Fe-2S] Synthesis, no gene assigned.
- 4 H+ + iscu-2fe2s => IscU scaffold protein + [2Fe-2S] iron-sulfur cluster in the cytosol. ISC [2Fe-2S] Transfer, no gene assigned.
- [2Fe-2S] iron-sulfur cluster + S-Adenosyl-L-methionine + Dethiobiotin => H+ + Biotin + dad-5 + [2Fe-1S] desulfurated iron-sulfur cluster + met-L in the cytosol. Biotin synthase, no gene assigned.
- [2Fe-1S] desulfurated iron-sulfur cluster + ATP C10H12N5O13P3 + H2O + SufBCD scaffold complex + SufSE with bound sulfur => ADP C10H12N5O10P2 + 5 H+ + SufSE sulfur acceptor complex + Phosphate + sufbcd-2fe2s in the cytosol. SUF [2Fe-2S] regeneration, no gene assigned.
- ATP C10H12N5O13P3 + FADH2 + 2 Fe2+ + H2O + sufbcd-2fe2s + 2 SufSE with bound sulfur => ADP C10H12N5O10P2 + 7 H+ + 2 SufSE sulfur acceptor complex + Phosphate + FAD + sufbcd-2fe2s2 in the cytosol. SUF [2Fe-2S] Synthesis II, no gene assigned.
- FADH2 + 2 H+ + sufbcd-2fe2s2 => sufbcd-4fe4s + FAD in the cytosol. SUF [4Fe-4S] Reduction, no gene assigned.
- 4 H+ + sufbcd-4fe4s => SufBCD scaffold complex + [4Fe-4S] iron-sulfur cluster in the cytosol. SUF [4Fe-4S] Transfer, no gene assigned.
- ATP C10H12N5O13P3 + FADH2 + 2 Fe2+ + H2O + SufBCD scaffold complex + 2 SufSE with bound sulfur => ADP C10H12N5O10P2 + 7 H+ + 2 SufSE sulfur acceptor complex + Phosphate + FAD + sufbcd-2fe2s in the cytosol. SUF [2Fe-2S] Synthesis, no gene assigned.
- 4 H+ + sufbcd-2fe2s => SufBCD scaffold complex + [2Fe-2S] iron-sulfur cluster in the cytosol. SUF [2Fe-2S] Transfer, no gene assigned.
- cys-L + SufSE sulfur acceptor complex => ala-L + SufSE with bound sulfur in the cytosol. SUF Cysteine desulfuration, no gene assigned.
- dad-5 + H2O => 5'-deoxyribose + Adenine in the cytosol. 5'-deoxyadenosine nuclosidase, no gene assigned.
- Fe2+ + Sirohydrochlorin => 3 H+ + Siroheme C42H36FeN4O16 in the cytosol. Sirohydrochlorin ferrochelatase (EC 4.99.1.4), no gene assigned.
- IscS with bound sulfur + MoaD Protein with bound AMP + NADH => NAD+ + AMP C10H12N5O7P + MoaD Protein with thiocarboxylate + IscS sulfur acceptor protein in the cytosol. MoaD sulfuration (nadh, assumed), no gene assigned.
- Cyclic pyranopterin monophosphate + Copper + 2 MoaD Protein with thiocarboxylate => Molybdopterin + 5 H+ + 2 MoaD Protein with carboxylate in the cytosol. Molybdopterin synthase, no gene assigned.
- ATP C10H12N5O13P3 + H+ + MoaD Protein with carboxylate => MoaD Protein with bound AMP + Diphosphate in the cytosol. Molybdopterin synthase sulfurylase, no gene assigned.
- ATP C10H12N5O13P3 + H+ + Molybdopterin => Diphosphate + Adenylated molybdopterin in the cytosol. Molybdopterin adenylyltransferase (EC 2.7.7.75), no gene assigned.
- Molybdenum cofactor + Adenylated molybdopterin => Copper + Bis-molybdenum cofactor + AMP C10H12N5O7P in the cytosol. Bis-molybdenum cofactor synthase, no gene assigned.
- Bis-molybdenum cofactor + GTP C10H12N5O14P3 + H+ => Bis-molybdopterin mono-guanine dinucleotide + Diphosphate in the cytosol. Bis-molybdopterin guanine dinucleotide synthase (single GDP), no gene assigned.
- 2 H+ + Adenylated molybdopterin + Tungstate => Copper + Tungsten binding cofactor + H2O + AMP C10H12N5O7P in the cytosol. Tungsten pterin cofactor synthase, no gene assigned.
- ATP C10H12N5O13P3 + glu-L + TRNA (Glu) => Diphosphate + AMP C10H12N5O7P + L-Glutamyl-tRNA(Glu) in the cytosol. Glutamyl-tRNA synthetase (EC 6.1.1, 6.1.1.17, 6.1.1.24), no gene assigned.
- glu-L + 2-Oxo-3-hydroxy-4-phosphobutanoate <=> 2-Oxoglutarate + O-Phospho-4-hydroxy-L-threonine in the cytosol. O-Phospho-4-hydroxy-L-threonine:2-oxoglutarate aminotransferase (EC 2.6.1.52), no gene assigned.
- 2-Oxoglutarate + H+ + Isochorismate => CO2 + 2-succinyl-5-enolpyruvyl-6-hydroxy-3-cyclohexene-1-carboxylate in the cytosol. 2-succinyl-5-enolpyruvyl-6-hydroxy-3-cyclohexene-1-carboxylate synthase (EC 2.2.1.9), no gene assigned.
- 2-succinyl-5-enolpyruvyl-6-hydroxy-3-cyclohexene-1-carboxylate => Pyruvate + 2-Succinyl-6-hydroxy-2,4-cyclohexadiene-1-carboxylate in the cytosol. 2-succinyl-6-hydroxy-2,4-cyclohexadiene 1-carboxylate synthase (EC 4.2.99.20), no gene assigned.
- H2O + O-Phospho-4-hydroxy-L-threonine => 4-Hydroxy-L-threonine + Phosphate in the cytosol. 4-Hydroxy-L-threonine synthase (EC 4.2.3, 4.2.3.1), no gene assigned.
- 8-Amino-7-oxononanoate + S-Adenosyl-L-methionine <=> 7,8-Diaminononanoate + S-Adenosyl-4-methylthio-2-oxobutanoate in the cytosol. Adenosylmethionine-8-amino-7-oxononanoate transaminase (EC 2.6.1.62), no gene assigned.
- ATP C10H12N5O13P3 + CO2 + 7,8-Diaminononanoate => ADP C10H12N5O10P2 + 3 H+ + Phosphate + Dethiobiotin in the cytosol. Dethiobiotin synthase (EC 6.3.3.3), no gene assigned.
- 5-amino-1-(5-phospho-D-ribosyl)imidazole + H2O + NAD+ => 3 H+ + 4-Amino-2-methyl-5-phosphomethylpyrimidine + 2 Formate + NADH in the cytosol. 4-amino-2-methyl-5-phosphomethylpyrimidine synthetase, no gene assigned.
- asp-L + H+ => CO2 + ala-B in the cytosol. Aspartate 1-decarboxylase (EC 4.1.1.11, 4.1.1.15), no gene assigned.
- ala-B + ATP C10H12N5O13P3 + (R)-Pantoate => H+ + Diphosphate + AMP C10H12N5O7P + (R)-Pantothenate in the cytosol. Pantothenate synthase (EC 6.3.2.1), no gene assigned.
- ATP C10H12N5O13P3 + (R)-Pantothenate => ADP C10H12N5O10P2 + H+ + D-4'-Phosphopantothenate in the cytosol. Pantothenate kinase (EC 2.7.1.33), no gene assigned.
- D-4'-Phosphopantothenate + CTP C9H12N3O14P3 + cys-L => H+ + N-((R)-4-Phosphopantothenoyl)-L-cysteine + Diphosphate + CMP C9H12N3O8P in the cytosol. Phosphopantothenate-cysteine ligase (EC 6.3.2.5), no gene assigned.
- N-((R)-4-Phosphopantothenoyl)-L-cysteine + H+ => CO2 + Pantetheine 4'-phosphate in the cytosol. Phosphopantothenoylcysteine decarboxylase (EC 4.1.1.36), no gene assigned.
- ATP C10H12N5O13P3 + H+ + Pantetheine 4'-phosphate => Dephospho-CoA + Diphosphate in the cytosol. Pantetheine-phosphate adenylyltransferase (EC 2.7.7.3), no gene assigned.
- ATP C10H12N5O13P3 + Dephospho-CoA => 2'-(5''-triphosphoribosyl)-3'-dephospho-CoA + Adenine in the cytosol. Triphosphoribosyl-dephospho-CoA synthase (EC 2.4.2.52), no gene assigned.
- asp-L + Ubiquinone-8 => H+ + Iminoaspartate + Ubiquinol-8 in the cytosol. L-aspartate oxidase, no gene assigned.
- asp-L + Fumarate => Succinate + H+ + Iminoaspartate in the cytosol. L-aspartate oxidase (EC 1.5.99), no gene assigned.
- asp-L + O2 => Hydrogen peroxide + H+ + Iminoaspartate in the cytosol. L-aspartate oxidase (EC 1.4.3.16), no gene assigned.
- D-biotin d-sulfoxide + H+ + NADH => H2O + Biotin + NAD+ in the cytosol. Biotin sulfoxide reductase, no gene assigned.
- D-biotin d-sulfoxide + H+ + NADPH => NADP+ + H2O + Biotin in the cytosol. Biotin sulfoxide reductase (EC 1.-.-.-), no gene assigned.
- Tungsten bispterin cofactor + GTP C10H12N5O14P3 + H+ => Diphosphate + Tungsten bispterin cofactor mono-guanine dinucleotide in the cytosol. Tungsten bispterin guanine dinucleotide synthase (single GDP), no gene assigned.
- Tungsten bispterin cofactor mono-guanine dinucleotide + GTP C10H12N5O14P3 + H+ => Tungsten bispterin cofactor guanine dinucleotide + Diphosphate in the cytosol. Tungsten bispterin guanine dinucleotide synthase, no gene assigned.
- ATP C10H12N5O13P3 + Cobinamide + H+ <=> Adenosyl cobinamide + Inorganic triphosphate in the cytosol. Cobinamide adenyltransferase (EC 2.5.1.17), no gene assigned.
- Adenosyl cobinamide + ATP C10H12N5O13P3 => ADP C10H12N5O10P2 + H+ + Adenosyl cobinamide phosphate in the cytosol. Adenosyl cobinamide kinase (EC 2.7.1.156), no gene assigned.
- Adenosyl cobinamide phosphate + GTP C10H12N5O14P3 + H+ => Adenosine-GDP-cobinamide + Diphosphate in the cytosol. Adenosyl cobinamide phosphate guanyltransferase (EC 2.7.7.62), no gene assigned.
- Adenosine-GDP-cobinamide + N1-(alpha-D-ribosyl)-5,6-dimethylbenzimidazole => H+ + GMP C10H12N5O8P + Adenosylcobalamin in the cytosol. Adenosylcobalamin 5'-phosphate synthase (EC 2.7.8.26), no gene assigned.
- ATP C10H12N5O13P3 + Cob(I)alamin + H+ <=> Adenosylcobalamin + Inorganic triphosphate in the cytosol. Cob(I)alamin adenosyltransferase (EC 2.5.1.17), no gene assigned.
- Chorismate => Pyruvate + 4-Hydroxybenzoate in the cytosol. Chorismate pyruvate lyase (EC 4.1.3.40), no gene assigned.
- GTP C10H12N5O14P3 + H2O => Diphosphate + Cyclic pyranopterin monophosphate in the cytosol. Cyclic pyranopterin monophosphate synthase (EC 4.1.99.18), no gene assigned.
- ru5p-D => H+ + 3,4-dihydroxy-2-butanone 4-phosphate + Formate in the cytosol. 3,4-Dihydroxy-2-butanone-4-phosphate synthase (EC 4.1.99.12), no gene assigned.
- 4-(1-D-Ribitylamino)-5-aminouracil + 3,4-dihydroxy-2-butanone 4-phosphate => 6,7-Dimethyl-8-(1-D-ribityl)lumazine + 2 H2O + Phosphate in the cytosol. Riboflavin synthase (EC 2.5.1.78, 2.5.1.9), no gene assigned.
- 2,3-Dihydro-2,3-dihydroxybenzoate + NAD+ <=> H+ + 2,3-Dihydroxybenzoate + NADH in the cytosol. 2,3-dihydro-2,3-dihydroxybenzoate dehydrogenase (EC 1.3.1.28), no gene assigned.
- 2,3-Dihydroxybenzoate + ATP C10H12N5O13P3 + H+ => Diphosphate + (2,3-Dihydroxybenzoyl)adenylate in the cytosol. 2,3-dihydroxybenzoate adenylate synthase (EC 2.7.7.58), no gene assigned.
- 3 (2,3-Dihydroxybenzoyl)adenylate + 3 L-seryl-AMP => 9 H+ + Enterochelin + 6 AMP C10H12N5O7P in the cytosol. Enterochelin synthase, no gene assigned.
- Dihydromonapterin + H+ + NADPH => NADP+ + Tetrahydromonapterin in the cytosol. Dihydromonapterin reductase, no gene assigned.
- Dihydroneopterin <=> Glycolaldehyde + 6-hydroxymethyl dihydropterin in the cytosol. Dihydroneopterin aldolase reversible (EC 4.1.2.25), no gene assigned.
- 6-hydroxymethyl dihydropterin + ATP C10H12N5O13P3 => H+ + AMP C10H12N5O7P + 6-hydroxymethyl-dihydropterin pyrophosphate in the cytosol. 6-hydroxymethyl-dihydropterin pyrophosphokinase (EC 2.7.6.3), no gene assigned.
- ATP C10H12N5O13P3 + 1-deoxy-D-xylulose => ADP C10H12N5O10P2 + H+ + 1-deoxy-D-xylulose 5-phosphate in the cytosol. 1-Deoxy-D-xylulose kinase (EC 2.7.1), no gene assigned.
- FAD + H+ + NADH => FADH2 + NAD+ in the cytosol. FAD reductase (EC 1.5.1.36, 1.5.1.37, 1.5.1.45), no gene assigned.
- FAD + H+ + NADPH => NADP+ + FADH2 in the cytosol. FAD reductase (EC 1.5.1.30, 1.5.1.45), no gene assigned.
- H+ + NADPH + Riboflavin C17H20N4O6 => NADP+ + Reduced riboflavin in the cytosol. Flavin reductase (EC 1.5.1.30, 1.5.1.41), no gene assigned.
- H+ + NADH + Riboflavin C17H20N4O6 => Reduced riboflavin + NAD+ in the cytosol. Flavin reductase (NAD) (EC 1.5.1.36, 1.5.1.41), no gene assigned.
- L-Glutamate 1-semialdehyde <=> 5-Amino-4-oxopentanoate in the cytosol. Glutamate-1-semialdehyde aminotransferase (EC 5.4.3.8), no gene assigned.
- ATP C10H12N5O13P3 + GDP C10H12N5O11P2 => Guanosine 3',5'-bis(diphosphate) + H+ + AMP C10H12N5O7P in the cytosol. GDP diphosphokinase (EC 2.7.6.5), no gene assigned.
- Oxidized glutathione + H+ + NADPH <=> 2 Reduced glutathione + NADP+ in the cytosol. Glutathione oxidoreductase (EC 1.8.1.7), no gene assigned.
- Formaldehyde + Reduced glutathione <=> Hydroxymethylglutathione in the cytosol. Formaldehyde glutathione ligase (spontaneous) (EC 4.4.1.22), no gene assigned.
- Hydroxymethylglutathione + NAD+ <=> H+ + S-Formylglutathione + NADH in the cytosol. Formaldehyde dehydrogenase (EC 1.1.1, 1.1.1.284), no gene assigned.
- S-Formylglutathione + H2O => Reduced glutathione + H+ + Formate in the cytosol. S-Formylglutathione hydralase (EC 3.1.2.12), no gene assigned.
- ATP C10H12N5O13P3 + Gamma-L-Glutamyl-L-cysteine + Glycine => Reduced glutathione + ADP C10H12N5O10P2 + H+ + Phosphate in the cytosol. Glutathione synthetase (EC 6.3.2.3), no gene assigned.
- GTP C10H12N5O14P3 + H2O => 2-Amino-4-hydroxy-6-(erythro-1,2,3-trihydroxypropyl)dihydropteridine triphosphate + H+ + Formate in the cytosol. GTP cyclohydrolase I (EC 3.5.4.16), no gene assigned.
- 2-Amino-4-hydroxy-6-(erythro-1,2,3-trihydroxypropyl)dihydropteridine triphosphate + H2O => H+ + 6-carboxy-5,6,7,8-tetrahydropterin + Acetaldehyde + Inorganic triphosphate in the cytosol. 6-carboxy-5,6,7,8-tetrahydropterin synthase (EC 4.1.2.50), no gene assigned.
- 6-carboxy-5,6,7,8-tetrahydropterin + H+ => 7-deaza-7-carboxyguanine + Ammonium in the cytosol. 7-deaza-7-carboxyguanine synthase (EC 4.3.99.3), no gene assigned.
- ATP C10H12N5O13P3 + 7-deaza-7-carboxyguanine + Ammonium => ADP C10H12N5O10P2 + H+ + 7-cyano-7-carbaguanine + H2O + Phosphate in the cytosol. 7-cyano-7-carbaguanine synthase (EC 6.3.4.20), no gene assigned.
- 3 H+ + 2 NADPH + 7-cyano-7-carbaguanine => 2 NADP+ + 7-aminomethyl-7-deazaguanine in the cytosol. 7-cyano-7-deazaguanine reductase (EC 1.7.1.13), no gene assigned.
- 2-Amino-4-hydroxy-6-(erythro-1,2,3-trihydroxypropyl)dihydropteridine triphosphate <=> Dihydromonapterin-triphosphate in the cytosol. Dihydroneopterin triphosphate 2'-epimerase (EC 5.1.99.), no gene assigned.
- GTP C10H12N5O14P3 + 3 H2O => 2,5-Diamino-6-(ribosylamino)-4-(3H)-pyrimidinone 5'-phosphate + 2 H+ + Diphosphate + Formate in the cytosol. GTP cyclohydrolase II (25drapp) (EC 3.5.4.25), no gene assigned.
- 2,5-Diamino-6-(ribosylamino)-4-(3H)-pyrimidinone 5'-phosphate + H+ + H2O => 5-Amino-6-(5'-phosphoribosylamino)uracil + Ammonium in the cytosol. Diaminohydroxyphosphoribosylaminopryrimidine deaminase (25drapp) (EC 3.5.4.26), no gene assigned.
- 5-Amino-6-(5'-phosphoribosylamino)uracil + H+ + NADPH => NADP+ + 5-Amino-6-(5'-phosphoribitylamino)uracil in the cytosol. 5-amino-6-(5-phosphoribosylamino)uracil reductase (EC 1.1.1.193), no gene assigned.
- 5-Amino-6-(5'-phosphoribitylamino)uracil + H2O => 4-(1-D-Ribitylamino)-5-aminouracil + Phosphate in the cytosol. Pyrimidine phosphatase (EC 3.1.3.-, 3.1.3.104), no gene assigned.
- ATP C10H12N5O13P3 + GTP C10H12N5O14P3 => H+ + AMP C10H12N5O7P + Guanosine 3'-diphosphate 5'-triphosphate in the cytosol. GTP diphosphokinase (EC 2.7.6.5), no gene assigned.
- Guanosine 3'-diphosphate 5'-triphosphate + H2O => Guanosine 3',5'-bis(diphosphate) + H+ + Phosphate in the cytosol. Guanosine-5'-triphosphate,3'-diphosphate diphosphatase (EC 3.6.1.11, 3.6.1.40), no gene assigned.
- 4-Methyl-5-(2-hydroxyethyl)-thiazole + ATP C10H12N5O13P3 => ADP C10H12N5O10P2 + H+ + 4-Methyl-5-(2-phosphoethyl)-thiazole in the cytosol. Hydroxyethylthiazole kinase (EC 2.7.1.50), no gene assigned.
- H2O + 4 Porphobilinogen => Hydroxymethylbilane + 4 Ammonium in the cytosol. Hydroxymethylbilane synthase (EC 2.5.1.61, 4.3.1.8), no gene assigned.
- Hydroxymethylbilane => Uroporphyrinogen III + H2O in the cytosol. Uroporphyrinogen-III synthase (EC 4.2.1.75), no gene assigned.
- 2 S-Adenosyl-L-methionine + Uroporphyrinogen III => H+ + Dihydrosirohydrochlorin + 2 S-Adenosyl-L-homocysteine in the cytosol. Uroporphyrinogen methyltransferase (EC 2.1.1.107), no gene assigned.
- Dihydrosirohydrochlorin + NAD+ => H+ + Sirohydrochlorin + NADH in the cytosol. Sirohydrochlorin dehydrogenase (NAD) (EC 1.3.1.76), no gene assigned.
- 4 H+ + Uroporphyrinogen III => Coproporphyrinogen III + 4 CO2 in the cytosol. Uroporphyrinogen decarboxylase (uroporphyrinogen III) (EC 4.1.1.37), no gene assigned.
- Coproporphyrinogen III + 2 H+ + O2 => 2 CO2 + 2 H2O + Protoporphyrinogen IX in the cytosol. Coproporphyrinogen oxidase (O2 required) (EC 1.3.3.3), no gene assigned.
- 1.5 O2 + Protoporphyrinogen IX => 3 H2O + Protoporphyrin in the cytosol. Protoporphyrinogen oxidase (aerobic) (EC 1.3.3.4), no gene assigned.
- 3 Fumarate + Protoporphyrinogen IX => 3 Succinate + Protoporphyrin in the cytosol. Protoporphyrinogen oxidase (anaerobic) (EC 1.3.3.4), no gene assigned.
- 2 S-Adenosyl-L-methionine + Coproporphyrinogen III => 2 CO2 + 2 dad-5 + Protoporphyrinogen IX + 2 met-L in the cytosol. Oxygen Independent coproporphyrinogen-III oxidase (EC 1.3.98.3, 1.3.99.22), no gene assigned.
- Chorismate <=> Isochorismate in the cytosol. Isochorismate synthase (EC 5.4.4.2), no gene assigned.
- ATP C10H12N5O13P3 + Lipoate => Diphosphate + Lipoyl-AMP in the cytosol. Lipoate-ATP adenylate transferase (EC 2.7.7.63, 6.3.1.20), no gene assigned.
- Lipoyl-AMP => AMP C10H12N5O7P + Lipoate (protein bound) in the cytosol. Lipoyl-adenylate protein ligase, no gene assigned.
- H+ + Octanoyl-ACP (n-C8:0ACP) => Octanoate (protein bound) + ACP in the cytosol. Lipoyl(octanoyl) transferase, no gene assigned.
- S-Adenosyl-L-methionine + Malonyl CoA C24H33N7O19P3S => Malonyl-CoA methyl ester + S-Adenosyl-L-homocysteine in the cytosol. Malonyl-CoA methyltransferase, no gene assigned.
- CTP C9H12N3O14P3 + H+ + Molybdenum cofactor => Molybdopterin cytosine dinucleotide + Diphosphate in the cytosol. Molybdopterin cytidine dinucleotide synthase, no gene assigned.
- 3-Methyl-2-oxobutanoate + H2O + 5,10-Methylenetetrahydrofolate => 5,6,7,8-Tetrahydrofolate + 2-Dehydropantoate in the cytosol. 3-methyl-2-oxobutanoate hydroxymethyltransferase (EC 2.1.2.11), no gene assigned.
- H2O + NAD+ => NMN C11H14N2O8P + 2 H+ + AMP C10H12N5O7P in the cytosol. NAD diphosphatase (EC 3.6.1.22, 3.6.1.9), no gene assigned.
- ATP C10H12N5O13P3 + H+ + NMN C11H14N2O8P => Diphosphate + NAD+ in the cytosol. Nicotinamide-nucleotide adenylyltransferase (EC 2.7.7.1, 2.7.7.18), no gene assigned.
- H2O + NMN C11H14N2O8P => H+ + Alpha-D-Ribose 5-phosphate + Nicotinamide in the cytosol. NMN nucleosidase (EC 3.2.2.14), no gene assigned.
- ATP C10H12N5O13P3 + NAD+ => ADP C10H12N5O10P2 + NADP+ + H+ in the cytosol. NAD kinase (EC 2.7.1.23), no gene assigned.
- H2O + NAD+ => H+ + Nicotinamide + ADPribose C15H21N5O14P2 in the cytosol. NAD nucleosidase (EC 3.2.2.5, 3.2.2.6, 3.5.1.-), no gene assigned.
- H2O + NADP+ => Phosphate + NAD+ in the cytosol. NADP phosphatase (EC 3.1.3.-, 3.1.3.1, 3.1.3.2), no gene assigned.
- ATP C10H12N5O13P3 + Deamino-NAD+ + Ammonium => H+ + Diphosphate + NAD+ + AMP C10H12N5O7P in the cytosol. NAD synthase (nh3) (EC 6.3.1.5, 6.3.5.1), no gene assigned.
- 2 H+ + 5-Phospho-alpha-D-ribose 1-diphosphate + Quinolinate => CO2 + Diphosphate + Nicotinate D-ribonucleotide in the cytosol. Nicotinate-nucleotide diphosphorylase (carboxylating) (EC 2.4.2.19), no gene assigned.
- 5,6-Dimethylbenzimidazole + Nicotinate D-ribonucleotide => H+ + Nicotinate + N1-(5-Phospho-alpha-D-ribosyl)-5,6-dimethylbenzimidazole in the cytosol. Nicotinate-nucleotide dimethylbenzimidazole phosphoribosyltransferase (EC 2.4.2.21), no gene assigned.
- N1-(5-Phospho-alpha-D-ribosyl)-5,6-dimethylbenzimidazole + H2O => N1-(alpha-D-ribosyl)-5,6-dimethylbenzimidazole + Phosphate in the cytosol. Alpha-ribazole 5-phosphate phosphatase (EC 3.1.3.73), no gene assigned.
- ATP C10H12N5O13P3 + H+ + Octanoate (n-C8:0) => Octanoate (protein bound) + Diphosphate + AMP C10H12N5O7P in the cytosol. Octanoate non-lipoylated apo domain ligase, no gene assigned.
- 3-Hydroxyglutaryl-[acyl-carrier protein] methyl ester => H2O + Enoylglutaryl-[acyl-carrier protein] methyl ester in the cytosol. 3-Oxo-glutaryl-[ACP] methyl ester dehydratase (EC 4.2.1.59), no gene assigned.
- Enoylglutaryl-[acyl-carrier protein] methyl ester + H+ + NADPH => NADP+ + Glutaryl-[acyl-carrier protein] methyl ester in the cytosol. Enoylglutaryl-[ACP] methyl ester reductase (EC 1.3.1.10), no gene assigned.
- Glutaryl-[acyl-carrier protein] methyl ester + H+ + Malonyl-[acyl-carrier protein] => CO2 + ACP + 3-Oxo-pimeloyl-[acyl-carrier protein] methyl ester in the cytosol. 3-Oxo-pimeloyl-[ACP] methyl ester synthase, no gene assigned.
- 3-Octaprenyl-4-hydroxybenzoate + H+ => CO2 + 2-Octaprenylphenol in the cytosol. Octaprenyl-hydroxybenzoate decarboxylase (EC 4.1.1.98), no gene assigned.
- 2-Octaprenylphenol + 0.5 O2 => 2-Octaprenyl-6-hydroxyphenol in the cytosol. 2-Octaprenylphenol hydroxylase, no gene assigned.
- 2-Octaprenyl-6-hydroxyphenol + S-Adenosyl-L-methionine => H+ + 2-Octaprenyl-6-methoxyphenol + S-Adenosyl-L-homocysteine in the cytosol. 2-octaprenyl-6-hydroxyphenol methylase (EC 2.1.1.222), no gene assigned.
- 2-Octaprenyl-6-methoxyphenol + 0.5 O2 => 2-Octaprenyl-6-methoxy-1,4-benzoquinol in the cytosol. 2-octaprenyl-6-methoxyphenol hydroxylase, no gene assigned.
- 2-Octaprenyl-6-methoxy-1,4-benzoquinol + S-Adenosyl-L-methionine => H+ + 2-Octaprenyl-3-methyl-6-methoxy- 1,4-benzoquinol + S-Adenosyl-L-homocysteine in the cytosol. 2-Octaprenyl-6-methoxy-benzoquinol methylase (EC 2.1.1.201), no gene assigned.
- 2-Octaprenyl-3-methyl-6-methoxy- 1,4-benzoquinol + 0.5 O2 => 2-Octaprenyl-3-methyl-5-hydroxy-6-methoxy-1,4-benzoquinol in the cytosol. 2-Octaprenyl-3-methyl-6-methoxy-1,4-benzoquinol hydroxylase, no gene assigned.
- 2-Octaprenyl-3-methyl-6-methoxy- 1,4-benzoquinol + 2 ATP C10H12N5O13P3 + 3 H2O + NAD+ => 2 ADP C10H12N5O10P2 + 3 H+ + 2-Octaprenyl-3-methyl-5-hydroxy-6-methoxy-1,4-benzoquinol + 2 Phosphate + NADH in the cytosol. 2-Octaprenyl-3-methyl-6-methoxy-1,4-benzoquinol hydroxylase (anaerobic), no gene assigned.
- 3-Hydroxypimeloyl-[acyl-carrier protein] methyl ester => Enoylpimeloyl-[acyl-carrier protein] methyl ester + H2O in the cytosol. 3-Oxo-pimeloyl-[ACP] methyl ester dehydratase (EC 4.2.1.59), no gene assigned.
- Enoylpimeloyl-[acyl-carrier protein] methyl ester + H+ + NADPH => Pimeloyl-[acyl-carrier protein] methyl ester + NADP+ in the cytosol. Enoylpimeloyl-[ACP] methyl ester reductase (EC 1.3.1.10), no gene assigned.
- H2O + Pimeloyl-[acyl-carrier protein] methyl ester => Pimeloyl-[acyl-carrier protein] + Methanol in the cytosol. Pimeloyl-[ACP] methyl ester esterase (EC 3.1.1.85), no gene assigned.
- 4-Phospho-D-erythronate + NAD+ <=> 2-Oxo-3-hydroxy-4-phosphobutanoate + H+ + NADH in the cytosol. Erythronate 4-phosphate (4per) dehydrogenase (EC 1.1.1.290), no gene assigned.
- ATP C10H12N5O13P3 + Riboflavin C17H20N4O6 => ADP C10H12N5O10P2 + H+ + FMN C17H19N4O9P in the cytosol. Riboflavin kinase (EC 2.7.1.26), no gene assigned.
- ATP C10H12N5O13P3 + FMN C17H19N4O9P + H+ => Diphosphate + FAD in the cytosol. FMN adenylyltransferase (EC 2.7.7.2), no gene assigned.
- FMN C17H19N4O9P + H+ + NADH => Reduced FMN + NAD+ in the cytosol. FMN reductase (EC 1.5.1.-, 1.5.1.36, 1.5.1.39), no gene assigned.
- ATP C10H12N5O13P3 + H+ + ser-L <=> L-seryl-AMP + Diphosphate in the cytosol. (L-seryl)adenylate synthase, no gene assigned.
- ATP C10H12N5O13P3 + CoA + O-Succinylbenzoate => O-Succinylbenzoyl-CoA + Diphosphate + AMP C10H12N5O7P in the cytosol. O-succinylbenzoate-CoA ligase (EC 6.2.1.26), no gene assigned.
- H+ + O-Succinylbenzoyl-CoA => H2O + 1,4-dihydroxy-2-napthoyl-CoA in the cytosol. 1,4-dihydroxy-2-napthoyl-CoA synthase, no gene assigned.
- 1,4-dihydroxy-2-napthoyl-CoA + H2O => H+ + 1,4-Dihydroxy-2-naphthoate + CoA in the cytosol. 1,4-dihydroxy-2-napthoyl-CoA thioesterase, no gene assigned.
- ATP C10H12N5O13P3 + Thiamin => ADP C10H12N5O10P2 + H+ + Thiamin monophosphate in the cytosol. Thiamine kinase (EC 2.7.1.89), no gene assigned.
- S-Adenosyl-L-methionine + NADPH + tyr-L => NADP+ + H+ + P-Cresol + dad-5 + Dehydroglycine + met-L in the cytosol. Tyrosine lyase (EC 4.1.99.19), no gene assigned.